762209.0 (lanl/friendlyNets): Inositol phosphate metabolism
Organism: Bifidobacterium callitrichos
4 reactions and 4 genes.
The model file names no subsystems; reactions are grouped by the subsystem or pathway that their identifiers have in BiGG, VMH, KEGG or MetaCyc, so a group may be only a fragment of its pathway.

1. 1D-myo-Inositol 1-phosphate phosphohydrolase (rxn00881_c0), EC 3.1.3.25
   Inositol 1-phosphate + H2O -> L-Inositol + Phosphate  (cytosol)
   Genes: EMB92_RS08335 [WP_150394485.1]

2. 5-Deoxy-glucuranate isomerase (rxn12146_c0), EC 5.3.1.-
   5-Deoxy glucuronic acid <-> DKH  (cytosol)
   Genes: iolB [WP_150394374.1]

3. 1D-myo-Inositol 4-phosphate phosphohydrolase (rxn00882_c0), EC 3.1.3.25
   Inositol 4-phosphate + H2O -> Phosphate + L-Inositol  (cytosol)
   Genes: EMB92_RS08335 [WP_150394485.1]

4. 2,4,6/3,5-Pentahydroxycyclohexanone hydro-lyase (rxn02007_c0), EC 4.2.1.44
   2-Inosose -> DKDI + H2O  (cytosol)
   Genes: EMB92_RS07465 [WP_107043310.1] or iolE [WP_223847632.1]